AGORA2 Acinetobacter baumannii 48055: Unassigned
Organism: Acinetobacter baumannii 48055
5 reactions and 4 genes.

reaction | equation | compartment | EC | gene rule | PMID
Propanoate:CoA ligase (AMP-forming) irreversible | ATP + H+ + Propionate → Propinol adenylate + Diphosphate | cytosol | - | H670_RS0106255 | -
Propinol Adenylate:Coa Ligase (AMP-Forming) Ec:6.2.1.17 Ec:6.2.1.1 | Propinol adenylate + CoA ⇌ AMP + H+ + Propanoyl-CoA | cytosol | 6.2.1.17 | H670_RS0106255 | -
ATP:(R)-Glycerate 3-Phosphotransferase Ec:2.7.1.31 | ATP + D-glycerate → 3-Phospho-D-glycerate + ADP + H+ | cytosol | 2.7.1.31 | H670_RS0110040 | -
Isocitrate:NADP+ Oxidoreductase (Decarboxylating) Ec:1.1.1.42 | Isocitrate + NADP+ ⇌ oxalatosuccinate(3-) + H+ + NADPH | cytosol | 1.1.1.42 | H670_RS0102320 or H670_RS0102330 | -
Oxalosuccinate:NADP+ Oxidoreductase (Decarboxylating) Ec:1.1.1.42 | oxalatosuccinate(3-) + H+ → 2-Oxoglutarate + CO2 | cytosol | 1.1.1.42 | H670_RS0102320 or H670_RS0102330 | -

Genes: H670_RS0102320, H670_RS0102330, H670_RS0106255, H670_RS0110040